A KEGG organism pathway
Organism: Streptococcus agalactiae 09mas018883 (Prokaryotes > Bacteria > Bacilli > Streptococcus)
Derived from the reference map by orthology, which does not show that the pathway is active here.

[Genes]
BSA_17980: NADH dehydrogenase [K03885; EC 1.6.5.9]
BSA_17970: Cytochrome d ubiquinol oxidase subunit I [K00425; EC 7.1.1.7]
BSA_17960: Cytochrome d ubiquinol oxidase subunit II [K00426; EC 7.1.1.7]
BSA_9490: ATP synthase alpha chain [K02111; EC 7.1.2.2, 7.2.2.1]
BSA_9510: ATP synthase beta chain [K02112; EC 7.1.2.2, 7.2.2.1]
BSA_9500: ATP synthase gamma chain [K02115]
BSA_9480: ATP synthase delta chain [K02113]
BSA_9520: ATP synthase epsilon chain [K02114]
BSA_9460: ATP synthase A chain [K02108]
BSA_9470: ATP synthase B chain [K02109]
BSA_9450: ATP synthase C chain [K02110]
BSA_14780: Manganese-dependent inorganic pyrophosphatase [K15986; EC 3.6.1.1]

Name of this pathway: Oxidative phosphorylation - Streptococcus agalactiae 09mas018883
KEGG pathway sagm00190
Class: Metabolism > Energy metabolism

[Modules complete in this genome]
F-type ATPase, prokaryotes and chloroplasts (M00157)
